Lactobacillus satsumensis DSM 16230 = JCM 12392 (Tjmoutinho/Lactobacillus): Pantothenate and CoA biosynthesis
Organism: Liquorilactobacillus satsumensis DSM 16230 = JCM 12392
13 reactions and 8 genes.
The model file names no subsystems; reactions are grouped by the subsystem or pathway that their identifiers have in BiGG, VMH, KEGG or MetaCyc, so a group may be only a fragment of its pathway.

reaction | equation | compartment | EC | gene rule | PMID
ATP:pantothenate 4'-phosphotransferase | ATP + PAN <-> ADP + H+ + 4-phosphopantothenate | cytosol | 2.7.1.33 | 1423801_._4_._peg_._1999 or 1423801_._4_._peg_._1999 | -
(R)-4'-Phosphopantothenate:L-cysteine ligase | CTP + L-Cysteine + 4-phosphopantothenate -> PPi + CMP + 2 H+ + (R)-4'-Phosphopantothenoyl-L-cysteine | cytosol | 6.3.2.5 | 1423801_._4_._peg_._2475 | -
ATP:pantothenate 4'-phosphotransferase | ATP + N-Pantothenoylcysteine <-> ADP + H+ + (R)-4'-Phosphopantothenoyl-L-cysteine | cytosol | 2.7.1.33 | 1423801_._4_._peg_._1999 | -
N-[(R)-4'-Phosphopantothenoyl]-L-cysteine carboxy-lyase | H+ + (R)-4'-Phosphopantothenoyl-L-cysteine -> CO2 + Phosphopantetheine | cytosol | 4.1.1.36 | 1423801_._4_._peg_._2475 and 1423801_._4_._peg_._2475 | -
ATP:pantetheine-4'-phosphate adenylyltransferase | ATP + Phosphopantetheine <-> PPi + Dephospho-CoA | cytosol | 2.7.7.3 | 1423801_._4_._peg_._2548 | -
ATP:dephospho-CoA 3'-phosphotransferase | ATP + Dephospho-CoA -> ADP + CoA + H+ | cytosol | 2.7.1.24 | 1423801_._4_._peg_._2425 | -
ATP:pantothenate 4'-phosphotransferase | ATP + Pantetheine <-> ADP + H+ + Phosphopantetheine | cytosol | 2.7.1.33, 2.7.1.34 | 1423801_._4_._peg_._1999 | -
(R)-4'-Phosphopantothenate:L-cysteine ligase | ATP + L-Cysteine + 4-phosphopantothenate -> PPi + AMP + 2 H+ + (R)-4'-Phosphopantothenoyl-L-cysteine | cytosol | 6.3.2.5, 6.3.2.51 | 1423801_._4_._peg_._2475 | -
(R)-Pantoate:NADP+ 2-oxidoreductase | NADP + Pantoate <-> NADPH + H+ + 2-Dehydropantoate | cytosol | 1.1.1.169 | (1423801_._4_._peg_._1199 or 1423801_._4_._peg_._1200) or (1423801_._4_._peg_._1199 or 1423801_._4_._peg_._1200) | -
5,10-Methylenetetrahydrofolate:3-methyl-2-oxobutanoate hydroxymethyltransferase | H2O + 3-Methyl-2-oxobutanoate + 5-10-Methylenetetrahydrofolate <-> Tetrahydrofolate + 2-Dehydropantoate | cytosol | 2.1.2.11 | 1423801_._4_._peg_._1556 | -
2,3-Dihydroxy-3-methylbutanoate:NADP+ oxidoreductase (isomerizing) | NADPH + H+ + ALCTT -> NADP + 2,3-Dihydroxy-isovalerate | cytosol | 1.1.1.86 | - | -
2,3-Dihydroxy-3-methylbutanoate hydro-lyase | 2,3-Dihydroxy-isovalerate -> H2O + 3-Methyl-2-oxobutanoate | cytosol | 4.2.1.9 | 1423801_._4_._peg_._2027 | -
CoA:apo-[acyl-carrier-protein] pantetheinephosphotransferase | CoA + apo-ACP -> Adenosine 3-5-bisphosphate + ACP | cytosol | 2.7.8.-, 2.7.8.7 | - | -